Metabolic pathways - Caballeronia sp. SBC2 (part 3 of 11)
KEGG pathway caba01100
Organism: Caballeronia sp. SBC2 (Prokaryotes > Bacteria > Betaproteobacteria > Caballeronia)
The steps and any description are KEGG's general ones. This genome's genes are matched to them by orthology.

[Deoxyribonucleotide biosynthesis, ADP/GDP/CDP/UDP => dATP/dGTP/dCTP/dUTP (module M00053, complete in this genome)]
(3) New starting compound: GDP <=> dGDP. dGDP + Thioredoxin disulfide + H2O <=> GDP + Thioredoxin (R02019, EC 1.17.4.1). Catalysed by ribonucleoside-diphosphate reductase alpha chain: SBC2_30580, SBC2_65070; ribonucleoside-diphosphate reductase beta chain: nrdB.
(4) dGDP <=> dGTP. ATP + dGDP <=> ADP + dGTP (R01857, EC 2.7.4.6). Catalysed by nucleoside-diphosphate kinase: ndk.
(5) New starting compound: CDP <=> dCDP. dCDP + Thioredoxin disulfide + H2O <=> Thioredoxin + CDP (R02024, EC 1.17.4.1). Catalysed by ribonucleoside-diphosphate reductase alpha chain: SBC2_30580, SBC2_65070; ribonucleoside-diphosphate reductase beta chain: nrdB.
(6) dCDP <=> dCTP. ATP + dCDP <=> ADP + dCTP (R02326, EC 2.7.4.6). Catalysed by nucleoside-diphosphate kinase: ndk.
(7) New starting compound: UDP <=> dUDP. dUDP + Thioredoxin disulfide + H2O <=> Thioredoxin + UDP (R02018, EC 1.17.4.1). Catalysed by ribonucleoside-diphosphate reductase alpha chain: SBC2_30580, SBC2_65070; ribonucleoside-diphosphate reductase beta chain: nrdB.
(8) dUDP <=> dUTP. ATP + dUDP <=> ADP + dUTP (R02331, EC 2.7.4.6). Catalysed by nucleoside-diphosphate kinase: ndk.

[Benzoate degradation, benzoate => catechol / methylbenzoate => methylcatechol (module M00551, complete in this genome)]
(1) Benzoate <=> (1R,6S)-1,6-Dihydroxycyclohexa-2,4-diene-1-carboxylate. Benzoate + NADH + H+ + Oxygen <=> (1R,6S)-1,6-Dihydroxycyclohexa-2,4-diene-1-carboxylate + NAD+ (R05621, EC 1.14.12.10). Catalysed by benzoate/toluate 1,2-dioxygenase subunit alpha: cbdA (SBC2_79720); benzoate/toluate 1,2-dioxygenase subunit beta: cbdB (SBC2_79730); benzoate/toluate 1,2-dioxygenase reductase component: benC (SBC2_79740).
(2) (1R,6S)-1,6-Dihydroxycyclohexa-2,4-diene-1-carboxylate <=> Catechol. (1R,6S)-1,6-Dihydroxycyclohexa-2,4-diene-1-carboxylate + NAD+ <=> Catechol + NADH + CO2 + H+ (R00813, EC 1.3.1.25). Catalysed by dihydroxycyclohexadiene carboxylate dehydrogenase: SBC2_79750.
(3) New starting compound: Toluate <=> cis-1,2-Dihydroxy-4-methylcyclohexa-3,5-diene-1-carboxylate. Toluate + Oxygen + NADH + H+ <=> cis-1,2-Dihydroxy-4-methylcyclohexa-3,5-diene-1-carboxylate + NAD+ (R05290, EC 1.14.12.-). Catalysed by benzoate/toluate 1,2-dioxygenase subunit alpha: cbdA; benzoate/toluate 1,2-dioxygenase subunit beta: cbdB; benzoate/toluate 1,2-dioxygenase reductase component: benC.
(4) cis-1,2-Dihydroxy-4-methylcyclohexa-3,5-diene-1-carboxylate <=> 4-Methylcatechol. cis-1,2-Dihydroxy-4-methylcyclohexa-3,5-diene-1-carboxylate + NAD+ <=> 4-Methylcatechol + CO2 + NADH + H+ (R05292, EC 1.3.1.67). Catalysed by dihydroxycyclohexadiene carboxylate dehydrogenase: SBC2_79750.
(5) New starting compound: o-Toluate <=> 1,2-Dihydroxy-6-methylcyclohexa-3,5-dienecarboxylate. o-Toluate + Oxygen + NADH + H+ <=> 1,2-Dihydroxy-6-methylcyclohexa-3,5-dienecarboxylate + NAD+ (R05428, EC 1.14.12.-). Catalysed by benzoate/toluate 1,2-dioxygenase subunit alpha: cbdA; benzoate/toluate 1,2-dioxygenase subunit beta: cbdB; benzoate/toluate 1,2-dioxygenase reductase component: benC.
(6) 1,2-Dihydroxy-6-methylcyclohexa-3,5-dienecarboxylate <=> 2,3-Dihydroxytoluene. 1,2-Dihydroxy-6-methylcyclohexa-3,5-dienecarboxylate + NAD+ <=> 2,3-Dihydroxytoluene + NADH + CO2 + H+ (R05314, EC 1.3.1.68). Catalysed by dihydroxycyclohexadiene carboxylate dehydrogenase: SBC2_79750.
(7) New starting compound: m-Methylbenzoate <=> 1,6-Dihydroxy-5-methylcyclohexa-2,4-dienecarboxylate. m-Methylbenzoate + NADH + Oxygen + H+ <=> 1,6-Dihydroxy-5-methylcyclohexa-2,4-dienecarboxylate + NAD+ (R05665, EC 1.14.12.-). Catalysed by benzoate/toluate 1,2-dioxygenase subunit alpha: cbdA; benzoate/toluate 1,2-dioxygenase subunit beta: cbdB; benzoate/toluate 1,2-dioxygenase reductase component: benC.
(8) 1,6-Dihydroxy-5-methylcyclohexa-2,4-dienecarboxylate <=> 2,3-Dihydroxytoluene. 1,6-Dihydroxy-5-methylcyclohexa-2,4-dienecarboxylate + NAD+ <=> 2,3-Dihydroxytoluene + CO2 + NADH + H+ (R05309, EC 1.3.1.-). Catalysed by dihydroxycyclohexadiene carboxylate dehydrogenase: SBC2_79750.

[PreQ1 biosynthesis, GTP => 7-Aminomethyl-7-deazaguanine (module M00988, complete in this genome)]
(1) GTP <=> Formamidopyrimidine nucleoside triphosphate. Reaction R00428 (folE_1, folE_2, folE2), as in step 1 of module M00126.
(2) Formamidopyrimidine nucleoside triphosphate <=> 2,5-Diaminopyrimidine nucleoside triphosphate. Reaction R05046 (folE_1, folE_2, folE2), as in step 2 of module M00126.
(3) 2,5-Diaminopyrimidine nucleoside triphosphate <=> 2,5-Diamino-6-(5'-triphosphoryl-3',4'-trihydroxy-2'-oxopentyl)-amino-4-oxopyrimidine. Reaction R05048 (folE_1, folE_2, folE2), as in step 3 of module M00126.
(4) 2,5-Diamino-6-(5'-triphosphoryl-3',4'-trihydroxy-2'-oxopentyl)-amino-4-oxopyrimidine <=> 7,8-Dihydroneopterin 3'-triphosphate. Reaction R04639 (folE_1, folE_2, folE2), as in step 4 of module M00126.
(5) 7,8-Dihydroneopterin 3'-triphosphate <=> 6-Carboxy-5,6,7,8-tetrahydropterin. 7,8-Dihydroneopterin 3'-triphosphate + H2O <=> 6-Carboxy-5,6,7,8-tetrahydropterin + Acetaldehyde + Triphosphate (R09959, EC 4.1.2.50). Catalysed by 6-pyruvoyltetrahydropterin/6-carboxytetrahydropterin synthase: SBC2_00550.
(6) 6-Carboxy-5,6,7,8-tetrahydropterin <=> 7-Carboxy-7-carbaguanine. 6-Carboxy-5,6,7,8-tetrahydropterin <=> 7-Carboxy-7-carbaguanine + Ammonia (R10002, EC 4.3.99.3). Catalysed by 7-carboxy-7-deazaguanine synthase: queE (SBC2_00540).
(7) 7-Carboxy-7-carbaguanine <=> 7-Cyano-7-carbaguanine. 2 ATP + Ammonia + 7-Carboxy-7-carbaguanine <=> 2 AMP + 2 Diphosphate + 7-Cyano-7-carbaguanine (R09978, EC 6.3.4.20). Catalysed by 7-cyano-7-deazaguanine synthase: queC (SBC2_00530).
(8) 7-Cyano-7-carbaguanine <=> 7-Aminomethyl-7-carbaguanine. 7-Aminomethyl-7-carbaguanine + 2 NADP+ <=> 7-Cyano-7-carbaguanine + 2 NADPH + 2 H+ (R07605, EC 1.7.1.13). Catalysed by 7-cyano-7-deazaguanine reductase: queF (SBC2_03690).

[Shikimate pathway, phosphoenolpyruvate + erythrose-4P => chorismate (module M00022, complete in this genome)]
(1) Phosphoenolpyruvate + D-Erythrose 4-phosphate <=> 2-Dehydro-3-deoxy-D-arabino-heptonate 7-phosphate. Phosphoenolpyruvate + D-Erythrose 4-phosphate + H2O <=> 2-Dehydro-3-deoxy-D-arabino-heptonate 7-phosphate + Orthophosphate (R01826, EC 2.5.1.54). Catalysed by 3-deoxy-7-phosphoheptulonate synthase: aroG_1 (SBC2_04790), aroG_2 (SBC2_68090).
(2) 2-Dehydro-3-deoxy-D-arabino-heptonate 7-phosphate <=> 3-Dehydroquinate. 2-Dehydro-3-deoxy-D-arabino-heptonate 7-phosphate <=> 3-Dehydroquinate + Orthophosphate (R03083, EC 4.2.3.4). Catalysed by 3-dehydroquinate synthase: aroB (SBC2_32360).
(3) 3-Dehydroquinate <=> 3-Dehydroshikimate. 3-Dehydroquinate <=> 3-Dehydroshikimate + H2O (R03084, EC 4.2.1.10). Catalysed by 3-dehydroquinate dehydratase II: aroQ_1 (SBC2_30460), aroQ_2 (SBC2_61070).
(4) 3-Dehydroshikimate <=> Shikimate. Shikimate + NADP+ <=> 3-Dehydroshikimate + NADPH + H+ (R02413, EC 1.1.1.25). Catalysed by shikimate dehydrogenase: aroE_1 (SBC2_30400).
(5) Shikimate <=> Shikimate 3-phosphate. ATP + Shikimate <=> ADP + Shikimate 3-phosphate (R02412, EC 2.7.1.71). Catalysed by shikimate kinase: aroK (SBC2_32370).
(6) Shikimate 3-phosphate <=> 5-O-(1-Carboxyvinyl)-3-phosphoshikimate. Phosphoenolpyruvate + Shikimate 3-phosphate <=> Orthophosphate + 5-O-(1-Carboxyvinyl)-3-phosphoshikimate (R03460, EC 2.5.1.19). Catalysed by 3-phosphoshikimate 1-carboxyvinyltransferase: aroA (SBC2_26850).
(7) 5-O-(1-Carboxyvinyl)-3-phosphoshikimate <=> Chorismate. 5-O-(1-Carboxyvinyl)-3-phosphoshikimate <=> Chorismate + Orthophosphate (R01714, EC 4.2.3.5). Catalysed by chorismate synthase: aroC (SBC2_23060).

[NAD biosynthesis, aspartate => quinolinate => NAD (module M00115, complete in this genome)]
(1) L-Aspartate <=> Iminoaspartate. L-Aspartate + Oxygen <=> Iminoaspartate + Hydrogen peroxide (R00481, EC 1.4.3.16). Catalysed by L-aspartate oxidase: nadB (SBC2_07600). Alternatively: L-Aspartate + NAD+ <=> Iminoaspartate + NADH + H+ (R07410, EC 1.4.1.21). Catalysed by aspartate dehydrogenase: nadX_1 (SBC2_52700), nadX_2 (SBC2_81260). Alternatively: L-Aspartate + NADP+ <=> Iminoaspartate + NADPH + H+ (R07407, EC 1.4.1.21). Catalysed by aspartate dehydrogenase: nadX_1, nadX_2.
(2) Iminoaspartate <=> Quinolinate. Quinolinate + 2 H2O + Orthophosphate <=> Iminoaspartate + Glycerone phosphate (R04292, EC 2.5.1.72). Catalysed by quinolinate synthase: nadA (SBC2_07470).
(3) Quinolinate <=> Nicotinate D-ribonucleotide. Nicotinate D-ribonucleotide + Diphosphate + CO2 <=> Quinolinate + 5-Phospho-alpha-D-ribose 1-diphosphate (R03348, EC 2.4.2.19). Catalysed by nicotinate-nucleotide pyrophosphorylase (carboxylating): nadC (SBC2_07480).
(4) Nicotinate D-ribonucleotide <=> Deamino-NAD+. ATP + Nicotinate D-ribonucleotide <=> Diphosphate + Deamino-NAD+ (R03005, EC 2.7.7.18). Catalysed by nicotinate-nucleotide adenylyltransferase: nadD (SBC2_12430).
(5) Deamino-NAD+ <=> NAD+. ATP + Deamino-NAD+ + L-Glutamine + H2O <=> AMP + Diphosphate + NAD+ + L-Glutamate (R00257, EC 6.3.5.1). Catalysed by NAD+ synthase (glutamine-hydrolysing): nadE (SBC2_27140).

[Betaine degradation, bacteria, betaine => pyruvate (module M00975, complete in this genome)]
(1) Betaine <=> N,N-Dimethylglycine. Betaine + NADH + H+ + Oxygen <=> N,N-Dimethylglycine + NAD+ + Formaldehyde + H2O (R13016, EC 1.14.13.251). Catalysed by glycine betaine monooxygenase A: SBC2_53910, SBC2_55290; glycine betaine monooxygenase B: kshB_2 (SBC2_55300).
(2) N,N-Dimethylglycine <=> Sarcosine. N,N-Dimethylglycine + 2 Oxidized ferredoxin + H2O <=> Sarcosine + Formaldehyde + 2 Reduced ferredoxin + 2 H+ (R13028, EC 1.5.7.3). Catalysed by N,N-dimethylglycine/sarcosine dehydrogenase: stcD_2 (SBC2_55250); N,N-dimethylglycine/sarcosine dehydrogenase ferredoxin subunit: SBC2_55260; N,N-dimethylglycine/sarcosine catabolism electron transfer flavoprotein subunit alpha: fixB (SBC2_55270); N,N-dimethylglycine/sarcosine catabolism electron transfer flavoprotein subunit beta: SBC2_55280.
(3) Sarcosine <=> Glycine. Sarcosine + H2O + Oxygen <=> Glycine + Formaldehyde + Hydrogen peroxide (R00610, EC 1.5.3.1). Catalysed by sarcosine oxidase, subunit alpha: soxA (SBC2_55130); sarcosine oxidase, subunit beta: soxB (SBC2_55110); sarcosine oxidase, subunit delta: SBC2_55120; sarcosine oxidase, subunit gamma: soxG (SBC2_55140). Alternatively: Sarcosine + Tetrahydrofolate + Oxygen <=> Glycine + 5,10-Methylenetetrahydrofolate + Hydrogen peroxide (R12967, EC 1.5.3.24). Catalysed by sarcosine oxidase, subunit alpha: soxA; sarcosine oxidase, subunit beta: soxB; sarcosine oxidase, subunit delta: SBC2_55120; sarcosine oxidase, subunit gamma: soxG. Alternatively: Sarcosine + 2 Oxidized ferredoxin + H2O <=> Glycine + Formaldehyde + 2 Reduced ferredoxin + 2 H+ (R13029, EC 1.5.7.3). Catalysed by N,N-dimethylglycine/sarcosine dehydrogenase: stcD_2; N,N-dimethylglycine/sarcosine dehydrogenase ferredoxin subunit: SBC2_55260; N,N-dimethylglycine/sarcosine catabolism electron transfer flavoprotein subunit alpha: fixB; N,N-dimethylglycine/sarcosine catabolism electron transfer flavoprotein subunit beta: SBC2_55280.
(4) Glycine <=> L-Serine. 5,10-Methylenetetrahydrofolate + Glycine + H2O <=> Tetrahydrofolate + L-Serine (R00945, EC 2.1.2.1). Catalysed by glycine hydroxymethyltransferase: glyA_1 (SBC2_29960), glyA_2 (SBC2_54600), glyA2 (SBC2_55220).
(5) L-Serine <=> Pyruvate. L-Serine <=> Pyruvate + Ammonia (R00220, EC 4.3.1.17, 4.3.1.19). Catalysed by L-serine dehydratase: tdcG (SBC2_35390), sdaB (SBC2_55100); threonine dehydratase: ilvA_1 (SBC2_03710), psdht (SBC2_16630), tdcB_1 (SBC2_38110), tdcB_2 (SBC2_61190); L-serine/L-threonine ammonia-lyase: ilvA_2 (SBC2_63980).

[UDP-MurNAc biosynthesis, Fru-6P => UDP-MurNAc (module M00995, complete in this genome)]
(1) D-Fructose 6-phosphate <=> D-Glucosamine 6-phosphate. L-Glutamine + D-Fructose 6-phosphate <=> L-Glutamate + D-Glucosamine 6-phosphate (R00768, EC 2.6.1.16). Catalysed by glutamine---fructose-6-phosphate transaminase (isomerizing): glmS_1 (SBC2_03000), glmS_2 (SBC2_34190), glmS_3 (SBC2_38920).
(2) D-Glucosamine 6-phosphate <=> alpha-D-Glucosamine 1-phosphate. alpha-D-Glucosamine 1-phosphate <=> D-Glucosamine 6-phosphate (R02060, EC 5.4.2.10). Catalysed by phosphoglucosamine mutase: glmM (SBC2_25410).
(3) alpha-D-Glucosamine 1-phosphate <=> N-Acetyl-alpha-D-glucosamine 1-phosphate. Acetyl-CoA + alpha-D-Glucosamine 1-phosphate <=> CoA + N-Acetyl-alpha-D-glucosamine 1-phosphate (R05332, EC 2.3.1.157). Catalysed by bifunctional UDP-N-acetylglucosamine pyrophosphorylase / glucosamine-1-phosphate N-acetyltransferase: glmU_2 (SBC2_34200).
(4) N-Acetyl-alpha-D-glucosamine 1-phosphate <=> UDP-N-acetyl-alpha-D-glucosamine. UTP + N-Acetyl-alpha-D-glucosamine 1-phosphate <=> Diphosphate + UDP-N-acetyl-alpha-D-glucosamine (R00416, EC 2.7.7.23). Catalysed by bifunctional UDP-N-acetylglucosamine pyrophosphorylase / glucosamine-1-phosphate N-acetyltransferase: glmU_2.
(5) UDP-N-acetyl-alpha-D-glucosamine <=> UDP-N-acetyl-3-(1-carboxyvinyl)-D-glucosamine. Phosphoenolpyruvate + UDP-N-acetyl-alpha-D-glucosamine <=> UDP-N-acetyl-3-(1-carboxyvinyl)-D-glucosamine + Orthophosphate (R00660, EC 2.5.1.7). Catalysed by UDP-N-acetylglucosamine 1-carboxyvinyltransferase: murA_1 (SBC2_32070), murA_2 (SBC2_37920).
(6) UDP-N-acetyl-3-(1-carboxyvinyl)-D-glucosamine <=> UDP-N-acetylmuramate. UDP-N-acetylmuramate + NAD+ <=> UDP-N-acetyl-3-(1-carboxyvinyl)-D-glucosamine + NADH + H+ (R03191, EC 1.3.1.98). Catalysed by UDP-N-acetylmuramate dehydrogenase: murB (SBC2_29630). Alternatively: UDP-N-acetylmuramate + NADP+ <=> UDP-N-acetyl-3-(1-carboxyvinyl)-D-glucosamine + NADPH + H+ (R03192, EC 1.3.1.98). Catalysed by UDP-N-acetylmuramate dehydrogenase: murB.

[Tryptophan biosynthesis, chorismate => tryptophan (module M00023, complete in this genome)]
(1) Chorismate <=> Anthranilate. Chorismate + Ammonia <=> Anthranilate + Pyruvate + H2O (R00985, EC 4.1.3.27). Catalysed by anthranilate synthase component I: trpE (SBC2_31400); anthranilate synthase component II: trpG (SBC2_31410). Alternatively: Chorismate + L-Glutamine <=> Anthranilate + Pyruvate + L-Glutamate (R00986, EC 4.1.3.27). Catalysed by anthranilate synthase component I: trpE; anthranilate synthase component II: trpG.
(2) Anthranilate <=> N-(5-Phospho-D-ribosyl)anthranilate. N-(5-Phospho-D-ribosyl)anthranilate + Diphosphate <=> Anthranilate + 5-Phospho-alpha-D-ribose 1-diphosphate (R01073, EC 2.4.2.18). Catalysed by anthranilate phosphoribosyltransferase: trpD (SBC2_31420).
(3) N-(5-Phospho-D-ribosyl)anthranilate <=> 1-(2-Carboxyphenylamino)-1-deoxy-D-ribulose 5-phosphate (R03509, EC 5.3.1.24). Catalysed by phosphoribosylanthranilate isomerase: trpF (SBC2_56310).
(4) 1-(2-Carboxyphenylamino)-1-deoxy-D-ribulose 5-phosphate <=> Indoleglycerol phosphate. 1-(2-Carboxyphenylamino)-1-deoxy-D-ribulose 5-phosphate <=> Indoleglycerol phosphate + CO2 + H2O (R03508, EC 4.1.1.48). Catalysed by indole-3-glycerol phosphate synthase: trpC (SBC2_31430).
(5) Indoleglycerol phosphate <=> L-Tryptophan. L-Serine + Indoleglycerol phosphate <=> L-Tryptophan + D-Glyceraldehyde 3-phosphate + H2O (R02722, EC 4.2.1.20). Catalysed by tryptophan synthase alpha chain: trpA (SBC2_56340); tryptophan synthase beta chain: trpB (SBC2_56320).

[Ornithine biosynthesis, glutamate => ornithine (module M00028, complete in this genome)]
(1) L-Glutamate <=> N-Acetyl-L-glutamate. Acetyl-CoA + L-Glutamate <=> CoA + N-Acetyl-L-glutamate (R00259, EC 2.3.1.1). Catalysed by amino-acid N-acetyltransferase: SBC2_73570; glutamate N-acetyltransferase / amino-acid N-acetyltransferase: argJ (SBC2_31010); amino-acid N-acetyltransferase: argA (SBC2_12910); N-acetylglutamate synthase: ypeA_2 (SBC2_54630).
(2) N-Acetyl-L-glutamate <=> N-Acetyl-L-glutamate 5-phosphate. ATP + N-Acetyl-L-glutamate <=> ADP + N-Acetyl-L-glutamate 5-phosphate (R02649, EC 2.7.2.8). Catalysed by acetylglutamate kinase: argB (SBC2_00730).
(3) N-Acetyl-L-glutamate 5-phosphate <=> N-Acetyl-L-glutamate 5-semialdehyde. N-Acetyl-L-glutamate 5-semialdehyde + Orthophosphate + NADP+ <=> N-Acetyl-L-glutamate 5-phosphate + NADPH + H+ (R03443, EC 1.2.1.38). Catalysed by N-acetyl-gamma-glutamyl-phosphate reductase: argC_1 (SBC2_33330), argC_2 (SBC2_47380).
(4) N-Acetyl-L-glutamate 5-semialdehyde <=> N-Acetylornithine. N-Acetylornithine + 2-Oxoglutarate <=> N-Acetyl-L-glutamate 5-semialdehyde + L-Glutamate (R02283, EC 2.6.1.11). Catalysed by acetylornithine/N-succinyldiaminopimelate aminotransferase: argD.
(5) N-Acetylornithine <=> L-Ornithine. N-Acetylornithine + H2O <=> Acetate + L-Ornithine (R00669, EC 3.5.1.16). Catalysed by acetylornithine deacetylase: argE_1 (SBC2_16640). Alternatively: N-Acetylornithine + L-Glutamate <=> L-Ornithine + N-Acetyl-L-glutamate (R02282, EC 2.3.1.35). Catalysed by glutamate N-acetyltransferase / amino-acid N-acetyltransferase: argJ.

[Pyrimidine degradation, uracil => beta-alanine, thymine => 3-aminoisobutanoate (module M00046, complete in this genome)]
(1) Uracil <=> 5,6-Dihydrouracil. 5,6-Dihydrouracil + NAD+ <=> Uracil + NADH + H+ (R00977, EC 1.3.1.1). Catalysed by dihydropyrimidine dehydrogenase (NAD+) subunit PreT: preT (SBC2_67370); dihydropyrimidine dehydrogenase (NAD+) subunit PreA: preA (SBC2_67360).
(2) 5,6-Dihydrouracil <=> 3-Ureidopropionate. 5,6-Dihydrouracil + H2O <=> 3-Ureidopropionate (R02269, EC 3.5.2.2). Catalysed by dihydropyrimidinase: dht (SBC2_67340).
(3) 3-Ureidopropionate <=> beta-Alanine. 3-Ureidopropionate + H2O <=> beta-Alanine + CO2 + Ammonia (R00905, EC 3.5.1.6). Catalysed by beta-ureidopropionase / N-carbamoyl-L-amino-acid hydrolase: hyuC_1 (SBC2_06560), hyuC_2 (SBC2_67380), hyuC_3 (SBC2_85400).
(4) New starting compound: Thymine <=> (R)-5,6-Dihydrothymine. (R)-5,6-Dihydrothymine + NAD+ <=> Thymine + NADH + H+ (R11026, EC 1.3.1.1). Catalysed by dihydropyrimidine dehydrogenase (NAD+) subunit PreT: preT; dihydropyrimidine dehydrogenase (NAD+) subunit PreA: preA.
(5) (R)-5,6-Dihydrothymine <=> (R)-3-Ureidoisobutyrate. (R)-5,6-Dihydrothymine + H2O <=> (R)-3-Ureidoisobutyrate (R03055, EC 3.5.2.2). Catalysed by dihydropyrimidinase: dht.
(6) (R)-3-Ureidoisobutyrate <=> (R)-3-Amino-2-methylpropanoate. (R)-3-Ureidoisobutyrate + H2O <=> (R)-3-Amino-2-methylpropanoate + CO2 + Ammonia (R04666, EC 3.5.1.6). Catalysed by beta-ureidopropionase / N-carbamoyl-L-amino-acid hydrolase: hyuC_1, hyuC_2, hyuC_3.

[Glyoxylate cycle (module M00012, complete in this genome)]
(1) Acetyl-CoA + Oxaloacetate <=> Citrate. Reaction R00351 (SBC2_42110, gltA, citA_2, SBC2_79020, prpC_1, prpC_3), as in step 1 of module M00009.
(2) Citrate <=> cis-Aconitate. Reaction R01325 (acnA_1, acnA_2, citB), as in step 2 of module M00009.
(3) cis-Aconitate <=> Isocitrate. Reaction R01900 (acnA_1, acnA_2, citB), as in step 2 of module M00009.
(4) Isocitrate <=> Glyoxylate. Isocitrate <=> Succinate + Glyoxylate (R00479, EC 4.1.3.1). Catalysed by isocitrate/methylisocitrate lyase: aceA.
(5) Acetyl-CoA + Glyoxylate <=> (S)-Malate. (S)-Malate + CoA <=> Acetyl-CoA + H2O + Glyoxylate (R00472, EC 2.3.3.9). Catalysed by malate synthase: aceB (SBC2_14120), glcB (SBC2_23550), SBC2_30150.
(6) (S)-Malate <=> Oxaloacetate. Reaction R00342 (mdh), as in step 10 of module M00009.

[Threonine biosynthesis, aspartate => homoserine => threonine (module M00018, complete in this genome)]
(1) L-Aspartate <=> 4-Phospho-L-aspartate. Reaction R00480 (lysC), as in step 1 of module M00016.
(2) 4-Phospho-L-aspartate <=> L-Aspartate 4-semialdehyde. Reaction R02291 (asd), as in step 2 of module M00016.
(3) L-Aspartate 4-semialdehyde <=> L-Homoserine. L-Homoserine + NAD+ <=> L-Aspartate 4-semialdehyde + NADH + H+ (R01773, EC 1.1.1.3). Catalysed by homoserine dehydrogenase: hom (SBC2_16520). Alternatively: L-Homoserine + NADP+ <=> L-Aspartate 4-semialdehyde + NADPH + H+ (R01775, EC 1.1.1.3). Catalysed by homoserine dehydrogenase: hom.
(4) L-Homoserine <=> O-Phospho-L-homoserine. ATP + L-Homoserine <=> ADP + O-Phospho-L-homoserine (R01771, EC 2.7.1.39). Catalysed by homoserine kinase type II: thrB (SBC2_56770).
(5) O-Phospho-L-homoserine <=> L-Threonine. O-Phospho-L-homoserine + H2O <=> L-Threonine + Orthophosphate (R01466, EC 4.2.3.1). Catalysed by threonine synthase: thrC (SBC2_16530).

[Purine degradation, xanthine => urea (module M00546, complete in this genome)]
(1) Xanthine <=> Urate. Xanthine + NAD+ + H2O <=> Urate + NADH + H+ (R02103, EC 1.17.1.4). Catalysed by xanthine dehydrogenase YagR molybdenum-binding subunit: paoC_1 (SBC2_63150), paoC_2 (SBC2_67810); xanthine dehydrogenase YagS FAD-binding subunit: paoB_1 (SBC2_63140), paoB_2 (SBC2_67800); xanthine dehydrogenase small subunit: SBC2_10760, SBC2_53670; xanthine dehydrogenase large subunit: pucD_1 (SBC2_10750), pucD_2 (SBC2_53660); xanthine dehydrogenase YagT iron-sulfur-binding subunit: paoA (SBC2_63130), SBC2_67790.
(2) Urate <=> 5-Hydroxyisourate. Urate + NADH + H+ + Oxygen <=> 5-Hydroxyisourate + NAD+ + H2O (R09514, EC 1.14.13.113). Catalysed by FAD-dependent urate hydroxylase: hpyO (SBC2_37640).
(3) 5-Hydroxyisourate <=> 5-Hydroxy-2-oxo-4-ureido-2,5-dihydro-1H-imidazole-5-carboxylate. 5-Hydroxyisourate + H2O <=> 5-Hydroxy-2-oxo-4-ureido-2,5-dihydro-1H-imidazole-5-carboxylate (R06601, EC 3.5.2.17). Catalysed by 5-hydroxyisourate hydrolase: pucM (SBC2_15260).
(4) 5-Hydroxy-2-oxo-4-ureido-2,5-dihydro-1H-imidazole-5-carboxylate <=> (S)-Allantoin. 5-Hydroxy-2-oxo-4-ureido-2,5-dihydro-1H-imidazole-5-carboxylate <=> (S)-Allantoin + CO2 (R06604, EC 4.1.1.97). Catalysed by 2-oxo-4-hydroxy-4-carboxy-5-ureidoimidazoline decarboxylase: pucL (SBC2_15210).
(5) (S)-Allantoin <=> Allantoate. (S)-Allantoin + H2O <=> Allantoate (R02425, EC 3.5.2.5). Catalysed by allantoinase: SBC2_15200.
(6) Allantoate <=> Urea. Allantoate + H2O <=> (S)-Ureidoglycolate + Urea (R02422, EC 3.5.3.4). Catalysed by allantoicase: alc_1 (SBC2_15220), alc_2 (SBC2_41380).

[Nicotinate degradation, nicotinate => fumarate (module M00622, complete in this genome)]
(1) Nicotinate <=> 6-Hydroxynicotinate. Nicotinate + H2O + 2 Ferricytochrome <=> 6-Hydroxynicotinate + 2 Ferrocytochrome + 2 H+ (R09473, EC 1.17.2.1). Catalysed by nicotinate dehydrogenase subunit A: nicA_1 (SBC2_37450), nicA_2 (SBC2_46130); nicotinate dehydrogenase subunit B: nicB_1 (SBC2_37440), nicB_2 (SBC2_37530), nicB_3 (SBC2_46120).
(2) 6-Hydroxynicotinate <=> 2,5-Dihydroxypyridine. 6-Hydroxynicotinate + NADH + Oxygen + H+ <=> 2,5-Dihydroxypyridine + NAD+ + CO2 + H2O (R08764, EC 1.14.13.114). Catalysed by 6-hydroxynicotinate 3-monooxygenase: nicC_1 (SBC2_37460).
(3) 2,5-Dihydroxypyridine <=> N-Formylmaleamic acid. 2,5-Dihydroxypyridine + Oxygen <=> N-Formylmaleamic acid (R09125, EC 1.13.11.9). Catalysed by 2,5-dihydroxypyridine 5,6-dioxygenase: nicX_1 (SBC2_37490), nicX_2 (SBC2_53530).
(4) N-Formylmaleamic acid <=> Maleamate. N-Formylmaleamic acid + H2O <=> Maleamate + Formate (R09126, EC 3.5.1.106). Catalysed by N-formylmaleamate deformylase: nicD_1 (SBC2_37480), nicD_2 (SBC2_53540).
(5) Maleamate <=> Maleic acid. Maleic acid + Ammonia <=> Maleamate + H2O (R03540, EC 3.5.1.107). Catalysed by maleamate amidohydrolase: nicF_1 (SBC2_37500), nicF_2 (SBC2_53520), SBC2_77880.
(6) Maleic acid <=> Fumarate (R01087, EC 5.2.1.1). Catalysed by maleate isomerase: maiA_1 (SBC2_09110), maiA_2 (SBC2_22680), maiA_3 (SBC2_37470), maiA_4 (SBC2_53550), maiA_5 (SBC2_63380).

[Trehalose biosynthesis, D-glucose-1P => trehalose (module M00565, complete in this genome)]
(1) D-Glucose 1-phosphate <=> ADP-glucose. ATP + D-Glucose 1-phosphate <=> Diphosphate + ADP-glucose (R00948, EC 2.7.7.27). Catalysed by glucose-1-phosphate adenylyltransferase: glgC (SBC2_65190).
(2) ADP-glucose <=> Amylose. ADP-glucose + Amylose <=> ADP + Amylose (R02421, EC 2.4.1.21). Catalysed by starch synthase: glgA_1 (SBC2_56510), glgA_2 (SBC2_65180).
(3) Amylose <=> Starch (R02110, EC 2.4.1.18). Catalysed by 1,4-alpha-glucan branching enzyme: glgB_2 (SBC2_56480).
(4) Starch <=> Maltodextrin. Starch + n H2O <=> (n+1) Maltodextrin (R11261, EC 3.2.1.68). Catalysed by isoamylase: glgX_1 (SBC2_15390), glgX_2 (SBC2_56470).
(5) Maltodextrin <=> 1-alpha-D-[(1->4)-alpha-D-Glucosyl](n-1)-alpha-D-glucopyranoside (R01824, EC 5.4.99.15). Catalysed by (1->4)-alpha-D-glucan 1-alpha-D-glucosylmutase: treY (SBC2_56440).
(6) 1-alpha-D-[(1->4)-alpha-D-Glucosyl](n-1)-alpha-D-glucopyranoside <=> alpha,alpha-Trehalose. 1-alpha-D-[(1->4)-alpha-D-Glucosyl](n-1)-alpha-D-glucopyranoside + H2O <=> alpha,alpha-Trehalose + Maltodextrin (R11256, EC 3.2.1.141). Catalysed by maltooligosyltrehalose trehalohydrolase: glgB_1 (SBC2_56460).

[Pyrimidine deoxyribonucleotide biosynthesis, UDP => dTTP (module M00938, complete in this genome)]
(1) UDP <=> dUDP. Reaction R02018 (SBC2_30580, SBC2_65070, nrdB), as in step 7 of module M00053.
(2) dUDP <=> dUTP. Reaction R02331 (ndk), as in step 8 of module M00053.
(3) dUTP <=> dUMP. dUTP + H2O <=> dUMP + Diphosphate (R02100, EC 3.6.1.23). Catalysed by dUTP diphosphatase: dut (SBC2_07380).
(4) dUMP <=> dTMP. dUMP + 5,10-Methylenetetrahydrofolate <=> Dihydrofolate + dTMP (R02101, EC 2.1.1.45). Catalysed by thymidylate synthase: thyA (SBC2_26450).
(5) dTMP <=> dTDP. ATP + dTMP <=> ADP + dTDP (R02094, EC 2.7.4.9). Catalysed by dTMP kinase: tmk_2 (SBC2_18690).
(6) dTDP <=> dTTP. ATP + dTDP <=> ADP + dTTP (R02093, EC 2.7.4.6). Catalysed by nucleoside-diphosphate kinase: ndk.

[Adenine ribonucleotide degradation, AMP => Urate (module M00958, complete in this genome)]
(1) AMP <=> IMP. Reaction R00181. No gene is listed for this step.
(2) IMP <=> Inosine. IMP + H2O <=> Inosine + Orthophosphate (R01126, EC 3.1.3.5). Catalysed by 5'-nucleotidase: SBC2_03700, SBC2_09630, SBC2_09670, SBC2_82640; 5'/3'-nucleotidase: surE_1 (SBC2_21040), surE_2 (SBC2_22010).
(3) From the substrate of step 1: AMP <=> Adenosine. AMP + H2O <=> Adenosine + Orthophosphate (R00183, EC 3.1.3.5). Catalysed by 5'-nucleotidase: SBC2_03700, SBC2_09630, SBC2_09670, SBC2_82640; 5'/3'-nucleotidase: surE_1, surE_2.
(4) Adenosine <=> Inosine. Adenosine + H2O <=> Inosine + Ammonia (R01560, EC 3.5.4.4). Catalysed by purine-nucleoside/S-methyl-5'-thioadenosine phosphorylase / adenosine deaminase: yfiH (SBC2_20730).
(5) Inosine <=> Hypoxanthine. Inosine + Orthophosphate <=> Hypoxanthine + alpha-D-Ribose 1-phosphate (R01863, EC 2.4.2.1). Catalysed by purine-nucleoside/S-methyl-5'-thioadenosine phosphorylase / adenosine deaminase: yfiH; purine/pyrimidine-nucleoside phosphorylase: ppnP (SBC2_40690).
(6) Hypoxanthine <=> Xanthine. Hypoxanthine + NAD+ + H2O <=> Xanthine + NADH + H+ (R01768, EC 1.17.1.4). Catalysed by xanthine dehydrogenase YagR molybdenum-binding subunit: paoC_1, paoC_2; xanthine dehydrogenase YagS FAD-binding subunit: paoB_1, paoB_2; xanthine dehydrogenase small subunit: SBC2_10760, SBC2_53670; xanthine dehydrogenase large subunit: pucD_1, pucD_2; xanthine dehydrogenase YagT iron-sulfur-binding subunit: paoA, SBC2_67790.
(7) Xanthine <=> Urate. Reaction R02103 (paoC_1, paoC_2, paoB_1, paoB_2, SBC2_10760, SBC2_53670, pucD_1, pucD_2, paoA, SBC2_67790), as in step 1 of module M00546.

[Guanine ribonucleotide biosynthesis, IMP => GDP,GTP (module M00050, complete in this genome)]
(1) IMP <=> Xanthosine 5'-phosphate. IMP + NAD+ + H2O <=> Xanthosine 5'-phosphate + NADH + H+ (R01130, EC 1.1.1.205). Catalysed by IMP dehydrogenase: guaB (SBC2_14740).
(2) Xanthosine 5'-phosphate <=> GMP. ATP + Xanthosine 5'-phosphate + Ammonia <=> AMP + Diphosphate + GMP (R01230, EC 6.3.5.2). Catalysed by GMP synthase (glutamine-hydrolysing): guaA (SBC2_14760), SBC2_35900. Alternatively: ATP + Xanthosine 5'-phosphate + L-Glutamine + H2O <=> AMP + Diphosphate + GMP + L-Glutamate (R01231, EC 6.3.5.2). Catalysed by GMP synthase (glutamine-hydrolysing): guaA, SBC2_35900.
(3) GMP <=> GDP. ATP + GMP <=> ADP + GDP (R00332, EC 2.7.4.8). Catalysed by guanylate kinase: gmk (SBC2_10460).
(4) GDP <=> GTP. ATP + GDP <=> ADP + GTP (R00330, EC 2.7.4.6). Catalysed by nucleoside-diphosphate kinase: ndk.

[Pyrimidine ribonucleotide biosynthesis, UMP => UDP/UTP,CDP/CTP (module M00052, complete in this genome)]
(1) UMP <=> UDP. ATP + UMP <=> ADP + UDP (R00158, EC 2.7.4.22). Catalysed by uridylate kinase: pyrH (SBC2_14520).
(2) UDP <=> UTP. ATP + UDP <=> ADP + UTP (R00156, EC 2.7.4.6). Catalysed by nucleoside-diphosphate kinase: ndk.
(3) UTP <=> CTP. ATP + UTP + Ammonia <=> ADP + Orthophosphate + CTP (R00571, EC 6.3.4.2). Catalysed by CTP synthase: pyrG (SBC2_13470). Alternatively: ATP + UTP + L-Glutamine + H2O <=> ADP + Orthophosphate + CTP + L-Glutamate (R00573, EC 6.3.4.2). Catalysed by CTP synthase: pyrG.
(4) CTP <=> CDP. ATP + CDP <=> ADP + CTP (R00570, EC 2.7.4.6). Catalysed by nucleoside-diphosphate kinase: ndk.

[ADP-LDmanHep biosynthesis, sedoheptulose-7P => ADP-LDmanHep (module M00064, complete in this genome)]
(1) Sedoheptulose 7-phosphate <=> D-glycero-beta-D-manno-Heptose 7-phosphate (R05645, EC 5.3.1.28). Catalysed by D-sedoheptulose 7-phosphate isomerase: gmhA_1 (SBC2_01320), gmhA_2 (SBC2_18120).
(2) D-glycero-beta-D-manno-Heptose 7-phosphate <=> D-glycero-beta-D-manno-Heptose 1,7-bisphosphate. ATP + D-glycero-beta-D-manno-Heptose 7-phosphate <=> ADP + D-glycero-beta-D-manno-Heptose 1,7-bisphosphate (R05646, EC 2.7.1.167). Catalysed by D-glycero-beta-D-manno-heptose-7-phosphate kinase: rfaE (SBC2_26780).
(3) D-glycero-beta-D-manno-Heptose 1,7-bisphosphate <=> D-glycero-beta-D-manno-Heptose 1-phosphate. D-glycero-beta-D-manno-Heptose 1,7-bisphosphate + H2O <=> D-glycero-beta-D-manno-Heptose 1-phosphate + Orthophosphate (R05647, EC 3.1.3.82). Catalysed by D-glycero-D-manno-heptose 1,7-bisphosphate phosphatase: SBC2_05550.
(4) D-glycero-beta-D-manno-Heptose 1-phosphate <=> ADP-D-glycero-beta-D-manno-heptose. ATP + D-glycero-beta-D-manno-Heptose 1-phosphate <=> Diphosphate + ADP-D-glycero-beta-D-manno-heptose (R05644, EC 2.7.7.70). Catalysed by D-glycero-beta-D-manno-heptose 1-phosphate adenylyltransferase: SBC2_02410.
(5) ADP-D-glycero-beta-D-manno-heptose <=> ADP-L-glycero-beta-D-manno-heptose (R05176, EC 5.1.3.20). Catalysed by ADP-L-glycero-D-manno-heptose 6-epimerase: hldD (SBC2_26770).
